One subsystem of EMBL GEMs Facklamia languida CCUG 37842, a genome-scale metabolic model of Facklamia languida CCUG 37842: 21 reactions and 24 genes.
The model file names no subsystems; reactions are grouped by the subsystem or pathway that their identifiers have in BiGG, VMH, KEGG or MetaCyc, so a group may be only a fragment of its pathway.

1. Enolase, EC 4.2.1.11
   D-Glycerate 2-phosphate <-> H2O + Phosphoenolpyruvate  (cytosol)
   Genes: WP_006308341.1

2. Pyruvate kinase, EC 2.7.1.40
   ADP + H+ + Phosphoenolpyruvate -> ATP + Pyruvate  (cytosol)
   Genes: WP_006307852.1 or WP_006309717.1

3. Pyruvate dehydrogenase, EC 2.3.1.12
   CoA + NAD+ + Pyruvate -> Acetyl-CoA + CO2 + NADH  (cytosol)
   Genes: (WP_006308290.1 and WP_006308291.1 and WP_006308292.1) or (WP_006308290.1 and WP_006308291.1 and WP_006308292.1 and WP_006308293.1)

4. Glucose 6 phosphate isomerase, EC 5.3.1.9
   Beta D glucose 6 phosphate <-> D-Fructose 6-phosphate  (cytosol)

5. Fructose 6-phosphate aldolase, EC 4.1.2
   D-Fructose 6-phosphate <-> Dihydroxyacetone + Glyceraldehyde 3-phosphate  (cytosol)

6. Fructose-bisphosphate aldolase, EC 4.1.2.13
   D-Fructose 1,6-bisphosphate <-> Dihydroxyacetone phosphate + Glyceraldehyde 3-phosphate  (cytosol)
   Genes: WP_006309597.1

7. Triose-phosphate isomerase, EC 5.3.1.1
   Dihydroxyacetone phosphate <-> Glyceraldehyde 3-phosphate  (cytosol)
   Genes: WP_006308343.1

8. Glyceraldehyde-3-phosphate dehydrogenase, EC 1.2.1.59
   Glyceraldehyde 3-phosphate + NAD+ + Phosphate <-> 3-Phospho-D-glyceroyl phosphate + H+ + NADH  (cytosol)
   Genes: WP_006308345.1

9. Phosphoglycerate kinase, EC 2.7.2.3
   3-Phospho-D-glycerate + ATP <-> 3-Phospho-D-glyceroyl phosphate + ADP  (cytosol)
   Genes: WP_006308344.1

10. Phosphofructokinase, EC 2.7.1.11
   ATP + D-Fructose 6-phosphate -> ADP + D-Fructose 1,6-bisphosphate + H+  (cytosol)
   Genes: WP_006307853.1

11. Fructose-bisphosphatase, EC 3.1.3.11
   D-Fructose 1,6-bisphosphate + H2O -> D-Fructose 6-phosphate + Phosphate  (cytosol)
   Genes: WP_006309552.1

12. Glucose-6-phosphate isomerase, EC 5.3.1.9
   D-Glucose 6-phosphate <-> D-Fructose 6-phosphate  (cytosol)
   Genes: WP_006309326.1

13. Glycine-cleavage complex, EC 1.8.1.4
   NAD+ + Dihydrolipolprotein -> H+ + NADH + Lipoylprotein  (cytosol)
   Genes: WP_006308290.1

14. Phosphoglycerate mutase, EC 5.4.2.12
   D-Glycerate 2-phosphate <-> 3-Phospho-D-glycerate  (cytosol)
   Genes: WP_006308166.1

15. Glucose-6-phosphate phosphatase, EC 3.1.3.9
   D-Glucose 6-phosphate + H2O -> D-Glucose + Phosphate  (cytosol)
   Genes: WP_006308756.1 or WP_006309097.1

16. Hexokinase (D-glucose:ATP), EC 2.7.1.2
   ATP + D-Glucose -> ADP + D-Glucose 6-phosphate + H+  (cytosol)
   Genes: WP_006309647.1

17. 1,4-alpha-glucan branching enzyme (glycogen -> bglycogen), EC 2.4.1.18
   Glycogen -> Branching glycogen  (cytosol)
   Genes: WP_006308099.1

18. Glycogen phosphorylase, EC 2.4.1.1
   Branching glycogen + Phosphate -> D-Glucose 1-phosphate  (cytosol)
   Genes: WP_006308112.1

19. Glucose-1-phosphate adenylyltransferase, EC 2.7.7.27
   ATP + D-Glucose 1-phosphate + H+ -> ADPglucose + Diphosphate  (cytosol)
   Genes: WP_006308097.1 or WP_006309657.1 or WP_040447703.1

20. Glycogen synthase (ADPGlc), EC 2.4.1.21
   ADPglucose -> ADP + Glycogen + H+  (cytosol)
   Genes: WP_006308096.1

21. Glycogen phosphorylase
   Glycogen + Phosphate -> D-Glucose 1-phosphate  (cytosol)
   Genes: WP_006308099.1 or WP_006308112.1

Genes: WP_006308341.1, WP_006309597.1, WP_006309552.1, WP_006308756.1, WP_006309097.1, WP_006308345.1, WP_006308290.1, WP_006308099.1, WP_006308112.1, WP_006308096.1, WP_006308097.1, WP_006309657.1, WP_040447703.1, WP_006309647.1, WP_006308291.1, WP_006308292.1, WP_006308293.1, WP_006307853.1, WP_006309326.1, WP_006308344.1, WP_006308166.1, WP_006307852.1, WP_006309717.1, WP_006308343.1

Subsystem: Glycolysis / Gluconeogenesis